One subsystem of EMBL GEMs Odoribacter laneus YIT 12061, a genome-scale metabolic model of Odoribacter laneus YIT 12061: 3 reactions and 3 genes.
The model file names no subsystems; reactions are grouped by the subsystem or pathway that their identifiers have in BiGG, VMH, KEGG or MetaCyc, so a group may be only a fragment of its pathway.

reaction | equation | compartment | EC | gene rule | PMID
ATP-Citrate lyase | ATP + Citrate + Coenzyme A => Acetyl-CoA + ADP + Oxaloacetate + Phosphate | cytosol | 4.1.3.6 | - | -
Malate dehydrogenase | L-Malate + Nicotinamide adenine dinucleotide <=> H+ + Nicotinamide adenine dinucleotide - reduced + Oxaloacetate | cytosol | 1.1.1.37 | mdh [WP_009137120_1] | -
Fumarase | Fumarate + H2O <=> L-Malate | cytosol | 4.2.1.2 | HMPREF9449_RS05845 [WP_009136319_1] or fumC [WP_009136419_1] | -

Genes: HMPREF9449_RS05845, fumC, mdh

Subsystem: Citric Acid Cycle